# Metabolic pathways - Allomicrovenator marinus (part 3 of 6)
KEGG pathway bbae01100
Organism: Allomicrovenator marinus (Prokaryotes > Bacteria > Deltaproteobacteria > Allomicrovenator)
The steps and any description are KEGG's general ones. This genome's genes are matched to them by orthology.

## Catechol meta-cleavage, catechol => acetyl-CoA / 4-methylcatechol => propanoyl-CoA (module M00569, partly present)
6) 4-Hydroxy-2-oxopentanoate <=> Pyruvate + Acetaldehyde. Acetaldehyde + Pyruvate <=> 4-Hydroxy-2-oxopentanoate (R00750, EC 4.1.3.39). Catalysed by 4-hydroxy 2-oxovalerate aldolase: dmpG (FRD01_19445).
7) Acetaldehyde <=> Acetyl-CoA. Acetaldehyde + CoA + NAD+ <=> Acetyl-CoA + NADH + H+ (R00228, EC 1.2.1.10). Catalysed by acetaldehyde dehydrogenase: FRD01_16495.
8) New starting compound: 4-Methylcatechol <=> 2-Hydroxy-5-methyl-cis,cis-muconic semialdehyde. Reaction R05295. No gene is listed for this step.
9) 2-Hydroxy-5-methyl-cis,cis-muconic semialdehyde <=> 2-Hydroxy-5-methyl-cis,cis-muconate. 2-Hydroxy-5-methyl-cis,cis-muconic semialdehyde + NAD+ + H2O <=> 2-Hydroxy-5-methyl-cis,cis-muconate + NADH + H+ (R05353, EC 1.2.1.85). Catalysed by aminomuconate-semialdehyde/2-hydroxymuconate-6-semialdehyde dehydrogenase: FRD01_09595.
10) 2-Hydroxy-5-methyl-cis,cis-muconate <=> 2-Oxo-5-methyl-cis-muconate. Reaction R05389. No gene is listed for this step.
11) 2-Oxo-5-methyl-cis-muconate <=> 2-Hydroxy-cis-hex-2,4-dienoate. 2-Oxo-5-methyl-cis-muconate <=> 2-Hydroxy-cis-hex-2,4-dienoate + CO2 (R05374, EC 4.1.1.77). Catalysed by 2-oxo-3-hexenedioate decarboxylase: FRD01_19450.
12) 2-Hydroxy-cis-hex-2,4-dienoate <=> 4-Hydroxy-2-oxohexanoic acid. Reaction R05864. No gene is listed for this step.
13) 4-Hydroxy-2-oxohexanoic acid <=> Pyruvate + Propanal. Reaction R05298. No gene is listed for this step.
14) Propanal <=> Propanoyl-CoA. Propanal + NAD+ + CoA <=> Propanoyl-CoA + NADH + H+ (R09097, EC 1.2.1.87). Catalysed by propionaldehyde dehydrogenase: FRD01_01510.

## Heme biosynthesis, bacteria, glutamyl-tRNA => coproporphyrin III => heme (module M00926, partly present)
1) L-Glutamyl-tRNA(Glu) <=> (S)-4-Amino-5-oxopentanoate. Reaction R04109 (FRD01_00820), as in step 2 of module M00121.
2) (S)-4-Amino-5-oxopentanoate <=> 5-Aminolevulinate. Reaction R02272 (hemL), as in step 3 of module M00121.
3) 5-Aminolevulinate <=> Porphobilinogen. Reaction R00036 (hemB), as in step 4 of module M00121.
4) Porphobilinogen <=> Hydroxymethylbilane. Reaction R00084 (hemC), as in step 5 of module M00121.
5) Hydroxymethylbilane <=> Uroporphyrinogen III. Reaction R03165 (FRD01_00830), as in step 6 of module M00121.
6) Uroporphyrinogen III <=> Coproporphyrinogen III. Reaction R03197 (FRD01_00835), as in step 7 of module M00121.
7) Coproporphyrinogen III <=> Coproporphyrin III. Coproporphyrinogen III + 3 Oxygen <=> Coproporphyrin III + 3 Hydrogen peroxide (R04178, EC 1.3.3.15). Catalysed by protoporphyrinogen/coproporphyrinogen III oxidase: hemG.
8) Coproporphyrin III <=> Fe-coproporphyrin III. Fe-coproporphyrin III + 2 H+ <=> Coproporphyrin III + Fe2+ (R11329, EC 4.99.1.9). Catalysed by protoporphyrin/coproporphyrin ferrochelatase: FRD01_00845.
9) Fe-coproporphyrin III <=> Heme. Reaction R11522. No gene is listed for this step.

## Histidine biosynthesis, PRPP => histidine (module M00026, partly present)
1) 5-Phospho-alpha-D-ribose 1-diphosphate <=> 1-(5-Phospho-D-ribosyl)-ATP. 1-(5-Phospho-D-ribosyl)-ATP + Diphosphate <=> ATP + 5-Phospho-alpha-D-ribose 1-diphosphate (R01071, EC 2.4.2.17). Catalysed by ATP phosphoribosyltransferase: hisG (FRD01_00205), hisG (FRD01_06460); ATP phosphoribosyltransferase regulatory subunit: FRD01_00210.
2) 1-(5-Phospho-D-ribosyl)-ATP <=> Phosphoribosyl-AMP. Reaction R04035. No gene is listed for this step.
3) Phosphoribosyl-AMP <=> 5-(5-Phospho-D-ribosylaminoformimino)-1-(5-phosphoribosyl)-imidazole-4-carboxamide. Reaction R04037. No gene is listed for this step.
4) 5-(5-Phospho-D-ribosylaminoformimino)-1-(5-phosphoribosyl)-imidazole-4-carboxamide <=> N-(5'-Phospho-D-1'-ribulosylformimino)-5-amino-1-(5''-phospho-D-ribosyl)-4-imidazolecarboxamide (R04640, EC 5.3.1.16). Catalysed by phosphoribosylformimino-5-aminoimidazole carboxamide ribotide isomerase: hisE (FRD01_08220).
5) N-(5'-Phospho-D-1'-ribulosylformimino)-5-amino-1-(5''-phospho-D-ribosyl)-4-imidazolecarboxamide <=> D-erythro-1-(Imidazol-4-yl)glycerol 3-phosphate. N-(5'-Phospho-D-1'-ribulosylformimino)-5-amino-1-(5''-phospho-D-ribosyl)-4-imidazolecarboxamide + L-Glutamine <=> D-erythro-1-(Imidazol-4-yl)glycerol 3-phosphate + 1-(5'-Phosphoribosyl)-5-amino-4-imidazolecarboxamide + L-Glutamate (R04558, EC 4.3.2.10). Catalysed by imidazole glycerol-phosphate synthase subunit HisF: hisF (FRD01_08235); imidazole glycerol-phosphate synthase subunit HisH: hisH (FRD01_08240).
6) D-erythro-1-(Imidazol-4-yl)glycerol 3-phosphate <=> 3-(Imidazol-4-yl)-2-oxopropyl phosphate. D-erythro-1-(Imidazol-4-yl)glycerol 3-phosphate <=> 3-(Imidazol-4-yl)-2-oxopropyl phosphate + H2O (R03457, EC 4.2.1.19). Catalysed by imidazoleglycerol-phosphate dehydratase: hisB (FRD01_08245).
7) 3-(Imidazol-4-yl)-2-oxopropyl phosphate <=> L-Histidinol phosphate. L-Histidinol phosphate + 2-Oxoglutarate <=> 3-(Imidazol-4-yl)-2-oxopropyl phosphate + L-Glutamate (R03243, EC 2.6.1.9). Catalysed by histidinol-phosphate aminotransferase: FRD01_05295, FRD01_08265, hisC (FRD01_14120).
8) L-Histidinol phosphate <=> L-Histidinol. Reaction R03013. No gene is listed for this step.
9) L-Histidinol <=> L-Histidinal. L-Histidinol + NAD+ <=> L-Histidinal + NADH + H+ (R03012, EC 1.1.1.23). Catalysed by histidinol dehydrogenase: hisD (FRD01_08210).
10) L-Histidinal <=> L-Histidine. L-Histidinal + H2O + NAD+ <=> L-Histidine + NADH + H+ (R01163, EC 1.1.1.23). Catalysed by histidinol dehydrogenase: hisD.

## Methionine biosynthesis, aspartate => homoserine => methionine (module M00017, partly present)
1) L-Aspartate <=> 4-Phospho-L-aspartate. Reaction R00480 (FRD01_23580, thrA, FRD01_07565), as in step 1 of module M00016.
2) 4-Phospho-L-aspartate <=> L-Aspartate 4-semialdehyde. Reaction R02291 (FRD01_15215), as in step 2 of module M00016.
3) L-Aspartate 4-semialdehyde <=> L-Homoserine. Reaction R01773 (thrA), as in step 3 of module M00018. Alternatively: Reaction R01775 (thrA), as in step 3 of module M00018.
4) L-Homoserine <=> O-Succinyl-L-homoserine. Reaction R01777. No gene is listed for this step.
5) O-Succinyl-L-homoserine <=> L-Cystathionine. Reaction R03260. No gene is listed for this step.
6) From the product of step 3: L-Homoserine <=> O-Phospho-L-homoserine. Reaction R01771 (FRD01_13175), as in step 4 of module M00018.
7) O-Phospho-L-homoserine <=> L-Cystathionine. Reaction R13363. No gene is listed for this step.
8) L-Cystathionine <=> L-Homocysteine. L-Cystathionine + H2O <=> L-Homocysteine + Ammonia + Pyruvate (R01286, EC 4.4.1.13). Catalysed by cysteine-S-conjugate beta-lyase: FRD01_14845.
9) L-Homocysteine <=> L-Methionine. 5-Methyltetrahydrofolate + L-Homocysteine <=> Tetrahydrofolate + L-Methionine (R00946, EC 2.1.1.13). Catalysed by 5-methyltetrahydrofolate--homocysteine methyltransferase: metH (FRD01_17875); methionine synthase / methylenetetrahydrofolate reductase (NADH): FRD01_07740.

## De novo pyrimidine biosynthesis, glutamine (+ PRPP) => UMP (module M00051, partly present)
1) L-Glutamine <=> Carbamoyl phosphate. 2 ATP + L-Glutamine + HCO3- + H2O <=> 2 ADP + Orthophosphate + L-Glutamate + Carbamoyl phosphate (R00575, EC 6.3.5.5). Catalysed by carbamoyl-phosphate synthase large subunit: carB (FRD01_02395); carbamoyl-phosphate synthase small subunit: carA (FRD01_01240).
2) Carbamoyl phosphate <=> N-Carbamoyl-L-aspartate. Carbamoyl phosphate + L-Aspartate <=> Orthophosphate + N-Carbamoyl-L-aspartate (R01397, EC 2.1.3.2). Catalysed by aspartate carbamoyltransferase catalytic subunit: FRD01_01235.
3) N-Carbamoyl-L-aspartate <=> (S)-Dihydroorotate. (S)-Dihydroorotate + H2O <=> N-Carbamoyl-L-aspartate (R01993, EC 3.5.2.3). Catalysed by dihydroorotase: FRD01_03665.
4) (S)-Dihydroorotate <=> Orotate. (S)-Dihydroorotate + Quinone <=> Orotate + Hydroquinone (R01868, EC 1.3.5.2). Catalysed by dihydroorotate dehydrogenase: FRD01_21385.
5) Orotate + 5-Phospho-alpha-D-ribose 1-diphosphate <=> Orotidine 5'-phosphate. Orotidine 5'-phosphate + Diphosphate <=> Orotate + 5-Phospho-alpha-D-ribose 1-diphosphate (R01870, EC 2.4.2.10). Catalysed by orotate phosphoribosyltransferase: pyrE (FRD01_04540).
6) Orotidine 5'-phosphate <=> UMP. Orotidine 5'-phosphate <=> UMP + CO2 (R00965, EC 4.1.1.23). Catalysed by orotidine-5'-phosphate decarboxylase: pyrF (FRD01_18665).

## Leucine degradation, leucine => acetoacetate + acetyl-CoA (module M00036, partly present)
1) L-Leucine <=> 4-Methyl-2-oxopentanoate. L-Leucine + 2-Oxoglutarate <=> 4-Methyl-2-oxopentanoate + L-Glutamate (R01090, EC 2.6.1.42). Catalysed by branched-chain amino acid aminotransferase: FRD01_01860, FRD01_08185.
2) 4-Methyl-2-oxopentanoate + Enzyme N6-(lipoyl)lysine => [Dihydrolipoyllysine-residue (2-methylpropanoyl)transferase] S-(3-methylbutanoyl)dihydrolipoyllysine. 4-Methyl-2-oxopentanoate + Thiamin diphosphate <=> 3-Methyl-1-hydroxybutyl-ThPP + CO2 (R07601, EC 1.2.4.4). Catalysed by 2-oxoisovalerate dehydrogenase E1 component: FRD01_06365. Then: 3-Methyl-1-hydroxybutyl-ThPP + Enzyme N6-(lipoyl)lysine <=> [Dihydrolipoyllysine-residue (2-methylpropanoyl)transferase] S-(3-methylbutanoyl)dihydrolipoyllysine + Thiamin diphosphate (R07602, EC 1.2.4.4). Catalysed by 2-oxoisovalerate dehydrogenase E1 component: FRD01_06365.
3) [Dihydrolipoyllysine-residue (2-methylpropanoyl)transferase] S-(3-methylbutanoyl)dihydrolipoyllysine <=> 3-Methylbutanoyl-CoA + Enzyme N6-(dihydrolipoyl)lysine. Reaction R04097. No gene is listed for this step.
4) Enzyme N6-(dihydrolipoyl)lysine <=> Enzyme N6-(lipoyl)lysine. Reaction R07618 (lpdA, FRD01_17225), as in step 6 of module M00009.
5) From the product of step 3: 3-Methylbutanoyl-CoA <=> 3-Methylcrotonyl-CoA. 3-Methylbutanoyl-CoA + FAD <=> 3-Methylcrotonyl-CoA + FADH2 (R04095, EC 1.3.8.4, 1.3.8.7). Catalysed by acyl-CoA dehydrogenase: FRD01_12240, FRD01_21605; isovaleryl-CoA dehydrogenase: FRD01_23465.
6) 3-Methylcrotonyl-CoA <=> 3-Methylglutaconyl-CoA. Reaction R04138. No gene is listed for this step.
7) 3-Methylglutaconyl-CoA <=> (S)-3-Hydroxy-3-methylglutaryl-CoA. Reaction R02085. No gene is listed for this step.
8) (S)-3-Hydroxy-3-methylglutaryl-CoA <=> Acetoacetate. (S)-3-Hydroxy-3-methylglutaryl-CoA <=> Acetyl-CoA + Acetoacetate (R01360, EC 4.1.3.4). Catalysed by hydroxymethylglutaryl-CoA lyase: FRD01_17000.

## NAD biosynthesis, tryptophan => quinolinate => NAD (module M00912, partly present)
1) L-Tryptophan <=> L-Formylkynurenine. L-Tryptophan + Oxygen <=> L-Formylkynurenine (R00678, EC 1.13.11.11). Catalysed by tryptophan 2,3-dioxygenase: FRD01_15435.
2) L-Formylkynurenine <=> L-Kynurenine. Reaction R01959. No gene is listed for this step.
3) L-Kynurenine <=> 3-Hydroxy-L-kynurenine. L-Kynurenine + Oxygen + NADPH + H+ <=> 3-Hydroxy-L-kynurenine + NADP+ + H2O (R01960, EC 1.14.13.9). Catalysed by kynurenine 3-monooxygenase: FRD01_15165.
4) 3-Hydroxy-L-kynurenine <=> 3-Hydroxyanthranilate. 3-Hydroxy-L-kynurenine + H2O <=> 3-Hydroxyanthranilate + L-Alanine (R02668, EC 3.7.1.3). Catalysed by kynureninase: kynU (FRD01_15720).
5) 3-Hydroxyanthranilate <=> 2-Amino-3-carboxymuconate semialdehyde. Reaction R02665. No gene is listed for this step.
6) 2-Amino-3-carboxymuconate semialdehyde <=> Quinolinate. Quinolinate + H2O <=> 2-Amino-3-carboxymuconate semialdehyde (R04293). Non-enzymatic.
7) Quinolinate <=> Nicotinate D-ribonucleotide. Reaction R03348 (nadC), as in step 3 of module M00115.
8) Nicotinate D-ribonucleotide <=> Deamino-NAD+. Reaction R03005 (nadD), as in step 4 of module M00115.
9) Deamino-NAD+ <=> NAD+. Reaction R00257 (nadE), as in step 5 of module M00115.

## Thiamine biosynthesis, prokaryotes, AIR (+ DXP/glycine) => TMP/TPP (module M00895, partly present)
1) Sulfur-carrier protein <=> Adenylyl-[sulfur-carrier protein]. Reaction R07459. No gene is listed for this step.
2) Adenylyl-[sulfur-carrier protein] <=> Thiocarboxy-[sulfur-carrier protein]. Reaction R07461. No gene is listed for this step.
3) New starting compound: Glycine <=> Iminoglycine. Glycine + Oxygen <=> Iminoglycine + Hydrogen peroxide (R07463, EC 1.4.3.19). Catalysed by glycine oxidase: thiO (FRD01_13885).
4) 1-Deoxy-D-xylulose 5-phosphate + Iminoglycine + Thiocarboxy-[sulfur-carrier protein] <=> 2-[(2R,5Z)-2-Carboxy-4-methylthiazol-5(2H)-ylidene]ethyl phosphate. 1-Deoxy-D-xylulose 5-phosphate + Iminoglycine + Thiocarboxy-[sulfur-carrier protein] <=> 2-[(2R,5Z)-2-Carboxy-4-methylthiazol-5(2H)-ylidene]ethyl phosphate + Sulfur-carrier protein + 2 H2O (R10247, EC 2.8.1.10). Catalysed by thiazole synthase: FRD01_11500.
5) 2-[(2R,5Z)-2-Carboxy-4-methylthiazol-5(2H)-ylidene]ethyl phosphate <=> 2-(2-Carboxy-4-methylthiazol-5-yl)ethyl phosphate. Reaction R09977. No gene is listed for this step.
6) New starting compound: Aminoimidazole ribotide <=> 4-Amino-2-methyl-5-(phosphooxymethyl)pyrimidine. Aminoimidazole ribotide + S-Adenosyl-L-methionine <=> 4-Amino-2-methyl-5-(phosphooxymethyl)pyrimidine + 5'-Deoxyadenosine + L-Methionine + Formate + CO (R03472, EC 4.1.99.17). Catalysed by phosphomethylpyrimidine synthase: thiC (FRD01_17075).
7) 4-Amino-2-methyl-5-(phosphooxymethyl)pyrimidine <=> 4-Amino-5-hydroxymethyl-2-methylpyrimidine diphosphate. ATP + 4-Amino-2-methyl-5-(phosphooxymethyl)pyrimidine <=> ADP + 4-Amino-5-hydroxymethyl-2-methylpyrimidine diphosphate (R04509, EC 2.7.4.7). Catalysed by hydroxymethylpyrimidine/phosphomethylpyrimidine kinase: thiD (FRD01_13355), FRD01_14420.
8) 4-Amino-5-hydroxymethyl-2-methylpyrimidine diphosphate + 2-(2-Carboxy-4-methylthiazol-5-yl)ethyl phosphate <=> Thiamin monophosphate. 4-Amino-5-hydroxymethyl-2-methylpyrimidine diphosphate + 2-(2-Carboxy-4-methylthiazol-5-yl)ethyl phosphate <=> Thiamin monophosphate + Diphosphate + CO2 (R10712, EC 2.5.1.3). Catalysed by thiamine-phosphate pyrophosphorylase: thiE (FRD01_07130), thiE (FRD01_11495).
9) Thiamin monophosphate <=> Thiamin diphosphate. ATP + Thiamin monophosphate <=> ADP + Thiamin diphosphate (R00617, EC 2.7.4.16). Catalysed by thiamine-monophosphate kinase: thiL (FRD01_21845).

## PreQ1 biosynthesis, GTP => 7-Aminomethyl-7-deazaguanine (module M00988, partly present)
1) GTP <=> Formamidopyrimidine nucleoside triphosphate. Reaction R00428 (FRD01_02840, FRD01_03660), as in step 1 of module M00126.
2) Formamidopyrimidine nucleoside triphosphate <=> 2,5-Diaminopyrimidine nucleoside triphosphate. Reaction R05046 (FRD01_02840, FRD01_03660), as in step 2 of module M00126.
3) 2,5-Diaminopyrimidine nucleoside triphosphate <=> 2,5-Diamino-6-(5'-triphosphoryl-3',4'-trihydroxy-2'-oxopentyl)-amino-4-oxopyrimidine. Reaction R05048 (FRD01_02840, FRD01_03660), as in step 3 of module M00126.
4) 2,5-Diamino-6-(5'-triphosphoryl-3',4'-trihydroxy-2'-oxopentyl)-amino-4-oxopyrimidine <=> 7,8-Dihydroneopterin 3'-triphosphate. Reaction R04639 (FRD01_02840, FRD01_03660), as in step 4 of module M00126.
5) 7,8-Dihydroneopterin 3'-triphosphate <=> 6-Carboxy-5,6,7,8-tetrahydropterin. 7,8-Dihydroneopterin 3'-triphosphate + H2O <=> 6-Carboxy-5,6,7,8-tetrahydropterin + Acetaldehyde + Triphosphate (R09959, EC 4.1.2.50). Catalysed by 6-pyruvoyltetrahydropterin/6-carboxytetrahydropterin synthase: queD (FRD01_18465).
6) 6-Carboxy-5,6,7,8-tetrahydropterin <=> 7-Carboxy-7-carbaguanine. 6-Carboxy-5,6,7,8-tetrahydropterin <=> 7-Carboxy-7-carbaguanine + Ammonia (R10002, EC 4.3.99.3). Catalysed by 7-carboxy-7-deazaguanine synthase: FRD01_16585.
7) 7-Carboxy-7-carbaguanine <=> 7-Cyano-7-carbaguanine. Reaction R09978. No gene is listed for this step.
8) 7-Cyano-7-carbaguanine <=> 7-Aminomethyl-7-carbaguanine. Reaction R07605. No gene is listed for this step.

## C5 isoprenoid biosynthesis, mevalonate pathway (module M00095, partly present)
1) Acetyl-CoA <=> Acetoacetyl-CoA. Reaction R00238 (FRD01_07825, FRD01_06855, FRD01_08630, FRD01_23250), as in step 28 of module M00087.
2) Acetoacetyl-CoA + Acetyl-CoA <=> (S)-3-Hydroxy-3-methylglutaryl-CoA. Reaction R01978. No gene is listed for this step.
3) (S)-3-Hydroxy-3-methylglutaryl-CoA <=> (R)-Mevalonate. Reaction R02082. No gene is listed for this step.
4) (R)-Mevalonate <=> (R)-5-Phosphomevalonate. ATP + (R)-Mevalonate <=> ADP + (R)-5-Phosphomevalonate (R02245, EC 2.7.1.36). Catalysed by mevalonate kinase: mvk (FRD01_07895).
5) (R)-5-Phosphomevalonate <=> (R)-5-Diphosphomevalonate. ATP + (R)-5-Phosphomevalonate <=> ADP + (R)-5-Diphosphomevalonate (R03245, EC 2.7.4.2). Catalysed by phosphomevalonate kinase: FRD01_20540.
6) (R)-5-Diphosphomevalonate <=> Isopentenyl diphosphate. ATP + (R)-5-Diphosphomevalonate <=> ADP + Orthophosphate + Isopentenyl diphosphate + CO2 (R01121, EC 4.1.1.33). Catalysed by diphosphomevalonate decarboxylase: mvaD (FRD01_20535).
7) Isopentenyl diphosphate <=> Dimethylallyl diphosphate (R01123, EC 5.3.3.2). Catalysed by isopentenyl-diphosphate Delta-isomerase: FRD01_03085.

## Purine degradation, xanthine => urea (module M00546, partly present)
1) Xanthine <=> Urate. Reaction R02103 (FRD01_00495, FRD01_00500), as in step 7 of module M00958.
2) Urate <=> 5-Hydroxyisourate. Reaction R02106 or R09514. No gene is listed for this step.
3) 5-Hydroxyisourate <=> 5-Hydroxy-2-oxo-4-ureido-2,5-dihydro-1H-imidazole-5-carboxylate. 5-Hydroxyisourate + H2O <=> 5-Hydroxy-2-oxo-4-ureido-2,5-dihydro-1H-imidazole-5-carboxylate (R06601, EC 3.5.2.17). Catalysed by 5-hydroxyisourate hydrolase: uraH (FRD01_23060).
4) 5-Hydroxy-2-oxo-4-ureido-2,5-dihydro-1H-imidazole-5-carboxylate <=> (S)-Allantoin. 5-Hydroxy-2-oxo-4-ureido-2,5-dihydro-1H-imidazole-5-carboxylate <=> (S)-Allantoin + CO2 (R06604, EC 4.1.1.97). Catalysed by 2-oxo-4-hydroxy-4-carboxy-5-ureidoimidazoline decarboxylase: uraD (FRD01_23065).
5) (S)-Allantoin <=> Allantoate. (S)-Allantoin + H2O <=> Allantoate (R02425, EC 3.5.2.5). Catalysed by allantoinase: allB (FRD01_23075).
6) Allantoate <=> Urea. Allantoate + H2O <=> (S)-Ureidoglycolate + Urea (R02422, EC 3.5.3.4). Catalysed by allantoicase: alc (FRD01_23070).

## Pyrimidine deoxyribonucleotide biosynthesis, UDP => dTTP (module M00938, partly present)
1) UDP <=> dUDP. Reaction R02018 (FRD01_08545), as in step 7 of module M00053.
2) dUDP <=> dUTP. Reaction R02331 (FRD01_01630), as in step 8 of module M00053.
3) dUTP <=> dUMP. Reaction R02100. No gene is listed for this step.
4) dUMP <=> dTMP. dUMP + 5,10-Methylenetetrahydrofolate <=> Dihydrofolate + dTMP (R02101, EC 2.1.1.45). Catalysed by thymidylate synthase: FRD01_20785.
5) dTMP <=> dTDP. ATP + dTMP <=> ADP + dTDP (R02094, EC 2.7.4.9). Catalysed by dTMP kinase: tmk (FRD01_15765).
6) dTDP <=> dTTP. ATP + dTDP <=> ADP + dTTP (R02093, EC 2.7.4.6). Catalysed by nucleoside-diphosphate kinase: FRD01_01630.

## Ornithine-ammonia cycle (module M00978, partly present)
1) Ammonia <=> L-Glutamine. ATP + L-Glutamate + Ammonia <=> ADP + Orthophosphate + L-Glutamine (R00253, EC 6.3.1.2). Catalysed by glutamine synthetase: glnA (FRD01_00900).
2) L-Glutamine <=> Carbamoyl phosphate. Reaction R00575 (carB, carA), as in step 1 of module M00051.
3) Carbamoyl phosphate <=> L-Citrulline. Reaction R01398. No gene is listed for this step.
4) L-Citrulline <=> N-(L-Arginino)succinate. Reaction R01954 (FRD01_15840), as in step 7 of module M00845.
5) N-(L-Arginino)succinate <=> L-Arginine. Reaction R01086 (argH), as in step 8 of module M00845.
6) L-Arginine <=> CO2 + Ammonia. L-Arginine + 2 H2O <=> L-Ornithine + CO2 + 2 Ammonia (R13308, EC 3.5.3.27). Catalysed by arginine dihydrolase: FRD01_13500.

## Methylcitrate cycle (module M00982, partly present)
1) Oxaloacetate + Propanoyl-CoA <=> 2-Methylcitrate. Reaction R00931. No gene is listed for this step.
2) 2-Methylcitrate <=> 2-Methyl-trans-aconitate. Reaction R11263. No gene is listed for this step.
3) 2-Methyl-trans-aconitate <=> (Z)-But-2-ene-1,2,3-tricarboxylate. Reaction R11264. No gene is listed for this step.
4) (Z)-But-2-ene-1,2,3-tricarboxylate <=> (2S,3R)-3-Hydroxybutane-1,2,3-tricarboxylate. (2S,3R)-3-Hydroxybutane-1,2,3-tricarboxylate <=> (Z)-But-2-ene-1,2,3-tricarboxylate + H2O (R04425, EC 4.2.1.99). Catalysed by aconitate hydratase A / 2-methylisocitrate dehydratase: acnA.
5) (2S,3R)-3-Hydroxybutane-1,2,3-tricarboxylate <=> Succinate. (2S,3R)-3-Hydroxybutane-1,2,3-tricarboxylate <=> Pyruvate + Succinate (R00409, EC 4.1.3.30). Catalysed by isocitrate/methylisocitrate lyase: aceA.
6) Succinate <=> Fumarate. Reaction R02164 (FRD01_20520, FRD01_20525, FRD01_20515), as in step 8 of module M00009.
7) Fumarate <=> (S)-Malate. Reaction R01082 (FRD01_05975, fumC), as in step 9 of module M00009.
8) (S)-Malate <=> Oxaloacetate. Reaction R00342 (FRD01_16590), as in step 10 of module M00009.

## Tyrosine degradation, tyrosine => homogentisate (module M00044, partly present)
1) L-Tyrosine <=> 3-(4-Hydroxyphenyl)pyruvate. L-Tyrosine + 2-Oxoglutarate <=> 3-(4-Hydroxyphenyl)pyruvate + L-Glutamate (R00734, EC 2.6.1.1, 2.6.1.9). Catalysed by aspartate aminotransferase: FRD01_06270, FRD01_11650, FRD01_23950; histidinol-phosphate aminotransferase: FRD01_05295, FRD01_08265, hisC.
2) 3-(4-Hydroxyphenyl)pyruvate <=> Homogentisate. 3-(4-Hydroxyphenyl)pyruvate + Oxygen <=> Homogentisate + CO2 (R02521, EC 1.13.11.27). Catalysed by 4-hydroxyphenylpyruvate dioxygenase: hppD (FRD01_21545).
3) Homogentisate <=> 4-Maleylacetoacetate. Reaction R02519. No gene is listed for this step.
4) 4-Maleylacetoacetate <=> 4-Fumarylacetoacetate (R03181, EC 5.2.1.2). Catalysed by maleylacetoacetate isomerase: maiA (FRD01_04180), FRD01_13195.
5) 4-Fumarylacetoacetate <=> Acetoacetate + Fumarate. Acetoacetate + Fumarate <=> 4-Fumarylacetoacetate + H2O (R01364, EC 3.7.1.2). Catalysed by fumarylacetoacetate (FAA) hydrolase: FRD01_04175.

## Histidine degradation, histidine => N-formiminoglutamate => glutamate (module M00045, partly present)
1) L-Histidine <=> Urocanate. L-Histidine <=> Urocanate + Ammonia (R01168, EC 4.3.1.3). Catalysed by histidine ammonia-lyase: hutH (FRD01_12750), FRD01_14310.
2) Urocanate <=> 4-Imidazolone-5-propanoate. 4-Imidazolone-5-propanoate <=> Urocanate + H2O (R02914, EC 4.2.1.49). Catalysed by urocanate hydratase: hutU (FRD01_16065).
3) 4-Imidazolone-5-propanoate <=> N-Formimino-L-glutamate. 4-Imidazolone-5-propanoate + H2O <=> N-Formimino-L-glutamate (R02288, EC 3.5.2.7). Catalysed by imidazolonepropionase: FRD01_17330.
4) N-Formimino-L-glutamate <=> N-Formyl-L-glutamate. N-Formimino-L-glutamate + H2O <=> N-Formyl-L-glutamate + Ammonia (R02286, EC 3.5.3.13). Catalysed by formimidoylglutamate deiminase: FRD01_15225.
5) N-Formyl-L-glutamate <=> L-Glutamate. Reaction R00525. No gene is listed for this step.

## Pyridoxal phosphate biosynthesis, erythrose-4P => pyridoxal-P (module M00124, partly present)
1) D-Erythrose 4-phosphate <=> 4-Phospho-D-erythronate. Reaction R01825. No gene is listed for this step.
2) 4-Phospho-D-erythronate <=> 2-Oxo-3-hydroxy-4-phosphobutanoate. Reaction R04210. No gene is listed for this step.
3) 2-Oxo-3-hydroxy-4-phosphobutanoate <=> O-Phospho-4-hydroxy-L-threonine. Reaction R05085. No gene is listed for this step.
4) O-Phospho-4-hydroxy-L-threonine <=> 2-Amino-3-oxo-4-phosphonooxybutyrate. O-Phospho-4-hydroxy-L-threonine + NAD+ <=> 2-Amino-3-oxo-4-phosphonooxybutyrate + NADH + H+ (R05681, EC 1.1.1.262). Catalysed by 4-hydroxythreonine-4-phosphate dehydrogenase: pdxA (FRD01_16130).
5) 2-Amino-3-oxo-4-phosphonooxybutyrate <=> 3-Amino-2-oxopropyl phosphate. 2-Amino-3-oxo-4-phosphonooxybutyrate <=> 3-Amino-2-oxopropyl phosphate + CO2 (R07406, EC 1.1.1.262). Catalysed by 4-hydroxythreonine-4-phosphate dehydrogenase: pdxA.
6) 3-Amino-2-oxopropyl phosphate <=> Pyridoxine phosphate. 3-Amino-2-oxopropyl phosphate + 1-Deoxy-D-xylulose 5-phosphate <=> Pyridoxine phosphate + Orthophosphate + 2 H2O (R05838, EC 2.6.99.2). Catalysed by pyridoxine 5-phosphate synthase: FRD01_04770.
7) Pyridoxine phosphate <=> Pyridoxal phosphate. Pyridoxine phosphate + Oxygen <=> Hydrogen peroxide + Pyridoxal phosphate (R00278, EC 1.4.3.5). Catalysed by pyridoxamine 5'-phosphate oxidase: pdxH (FRD01_07480).

## Spirilloxanthin biosynthesis, bacteria, lycopene => spirilloxanthin (module M01039, partly present)
1) Lycopene <=> 1-Hydroxy-1,2-dihydrolycopene. Lycopene + H2O <=> 1-Hydroxy-1,2-dihydrolycopene (R07519, EC 4.2.1.131). Catalysed by carotenoid 1,2-hydratase: FRD01_09570.
2) 1-Hydroxy-1,2-dihydrolycopene <=> 3,4-Dehydrorhodopin. 1-Hydroxy-1,2-dihydrolycopene + Acceptor <=> 3,4-Dehydrorhodopin + Reduced acceptor (R07520, EC 1.3.99.27). Catalysed by 1-hydroxycarotenoid 3,4-desaturase: FRD01_11020.
3) 3,4-Dehydrorhodopin <=> Anhydrorhodovibrin. Reaction R07521. No gene is listed for this step.
4) Anhydrorhodovibrin <=> Rhodovibrin. Anhydrorhodovibrin + H2O <=> Rhodovibrin (R07522, EC 4.2.1.131). Catalysed by carotenoid 1,2-hydratase: FRD01_09570.
5) Rhodovibrin <=> Hydroxyspirilloxanthin (R07523, EC 1.3.99.27). Catalysed by 1-hydroxycarotenoid 3,4-desaturase: FRD01_11020.
6) Hydroxyspirilloxanthin <=> Spirilloxanthin. Reaction R07524. No gene is listed for this step.

## C1-unit interconversion, prokaryotes (module M00140, partly present)
1) Tetrahydrofolate <=> 5,10-Methylenetetrahydrofolate. 5,10-Methylenetetrahydrofolate + Glycine + H2O <=> Tetrahydrofolate + L-Serine (R00945, EC 2.1.2.1). Catalysed by glycine hydroxymethyltransferase: FRD01_01095.
2) 5,10-Methylenetetrahydrofolate <=> 5,10-Methenyltetrahydrofolate. 5,10-Methylenetetrahydrofolate + NADP+ <=> 5,10-Methenyltetrahydrofolate + NADPH (R01220, EC 1.5.1.5). Catalysed by methylenetetrahydrofolate dehydrogenase (NADP+) / methenyltetrahydrofolate cyclohydrolase: FRD01_03100.
3) 5,10-Methenyltetrahydrofolate <=> 10-Formyltetrahydrofolate. 5,10-Methenyltetrahydrofolate + H2O <=> 10-Formyltetrahydrofolate + H+ (R01655, EC 3.5.4.9). Catalysed by methylenetetrahydrofolate dehydrogenase (NADP+) / methenyltetrahydrofolate cyclohydrolase: FRD01_03100.
4) 10-Formyltetrahydrofolate <=> Tetrahydrofolate. Reaction R00943. No gene is listed for this step.

## Pantothenate biosynthesis, valine/L-aspartate => pantothenate (module M00119, partly present)
1) L-Valine <=> 3-Methyl-2-oxobutanoic acid. L-Valine + 2-Oxoglutarate <=> 3-Methyl-2-oxobutanoic acid + L-Glutamate (R01214, EC 2.6.1.42). Catalysed by branched-chain amino acid aminotransferase: FRD01_01860, FRD01_08185.
2) 3-Methyl-2-oxobutanoic acid <=> 2-Dehydropantoate. 5,10-Methylenetetrahydrofolate + 3-Methyl-2-oxobutanoic acid + H2O <=> Tetrahydrofolate + 2-Dehydropantoate (R01226, EC 2.1.2.11). Catalysed by 3-methyl-2-oxobutanoate hydroxymethyltransferase: panB (FRD01_18615).
3) 2-Dehydropantoate <=> (R)-Pantoate. Reaction R02472. No gene is listed for this step.
4) New starting compound: L-Aspartate <=> beta-Alanine. Reaction R00489. No gene is listed for this step.
5) (R)-Pantoate + beta-Alanine <=> Pantothenate. ATP + (R)-Pantoate + beta-Alanine <=> AMP + Diphosphate + Pantothenate (R02473, EC 6.3.2.1). Catalysed by pantoate--beta-alanine ligase: FRD01_18620.

## Propanoyl-CoA metabolism, propanoyl-CoA => succinyl-CoA (module M00741, partly present)
1) Propanoyl-CoA <=> (S)-Methylmalonyl-CoA. ATP + Propanoyl-CoA + HCO3- <=> ADP + Orthophosphate + (S)-Methylmalonyl-CoA (R01859, EC 6.4.1.3). Catalysed by propionyl-CoA carboxylase beta subunit: FRD01_04270, FRD01_04350.
2) (S)-Methylmalonyl-CoA <=> (R)-Methylmalonyl-CoA. (R)-Methylmalonyl-CoA <=> (S)-Methylmalonyl-CoA (R02765, EC 5.1.99.1). Catalysed by methylmalonyl-CoA/ethylmalonyl-CoA epimerase: mce (FRD01_21405).
3) (R)-Methylmalonyl-CoA <=> Succinyl-CoA (R00833, EC 5.4.99.2). Catalysed by methylmalonyl-CoA mutase: scpA (FRD01_07660).

## Dissimilatory nitrate reduction, nitrate => ammonia (module M00530, partly present)
1) Nitrate <=> Nitrite. Nitrite + Acceptor + H2O <=> Nitrate + Reduced acceptor (R00798, EC 1.7.99.-). Catalysed by nitrate reductase (cytochrome): FRD01_14980. Alternatively: 2 Ferrocytochrome + Nitrate <=> 2 Ferricytochrome + Nitrite + H2O (R03071, EC 1.9.6.1). Catalysed by nitrate reductase (cytochrome): FRD01_14980.
2) Nitrite <=> Ammonia. Ammonia + 2 H2O + 6 Ferricytochrome c <=> Nitrite + 6 Ferrocytochrome c + 6 H+ (R05712, EC 1.7.2.2). Catalysed by nitrite reductase (cytochrome c-552): FRD01_13985; cytochrome c nitrite reductase small subunit: nrfH (FRD01_13990).

## Trehalose biosynthesis, D-glucose-1P => trehalose (module M00565, partly present)
1) D-Glucose 1-phosphate <=> ADP-glucose. ATP + D-Glucose 1-phosphate <=> Diphosphate + ADP-glucose (R00948, EC 2.7.7.27). Catalysed by glucose-1-phosphate adenylyltransferase: glgC (FRD01_20190).
2) ADP-glucose <=> Amylose. ADP-glucose + Amylose <=> ADP + Amylose (R02421, EC 2.4.1.21). Catalysed by starch synthase: glgA (FRD01_04345).
3) Amylose <=> Starch. Reaction R02110. No gene is listed for this step.
4) Starch <=> Maltodextrin. Starch + n H2O <=> (n+1) Maltodextrin (R11261, EC 3.2.1.68). Catalysed by isoamylase: glgX (FRD01_06565), FRD01_11370.
5) Maltodextrin <=> 1-alpha-D-[(1->4)-alpha-D-Glucosyl](n-1)-alpha-D-glucopyranoside. Reaction R01824. No gene is listed for this step.
6) 1-alpha-D-[(1->4)-alpha-D-Glucosyl](n-1)-alpha-D-glucopyranoside <=> alpha,alpha-Trehalose. Reaction R11256. No gene is listed for this step.

## Arginine succinyltransferase pathway, arginine => glutamate (module M00879, partly present)
1) L-Arginine <=> N2-Succinyl-L-arginine. Succinyl-CoA + L-Arginine <=> CoA + N2-Succinyl-L-arginine (R00832, EC 2.3.1.109). Catalysed by arginine N-succinyltransferase: FRD01_10635.
2) N2-Succinyl-L-arginine <=> N2-Succinyl-L-ornithine. N2-Succinyl-L-arginine + 2 H2O <=> N2-Succinyl-L-ornithine + CO2 + 2 Ammonia (R04189, EC 3.5.3.23). Catalysed by succinylarginine dihydrolase: FRD01_06705.
3) N2-Succinyl-L-ornithine <=> N-Succinyl-L-glutamate 5-semialdehyde. Reaction R04217. No gene is listed for this step.
4) N-Succinyl-L-glutamate 5-semialdehyde <=> N-Succinyl-L-glutamate. N-Succinyl-L-glutamate 5-semialdehyde + NAD+ + H2O <=> N-Succinyl-L-glutamate + NADH + H+ (R05049, EC 1.2.1.71). Catalysed by succinylglutamic semialdehyde dehydrogenase: FRD01_14415.
5) N-Succinyl-L-glutamate <=> L-Glutamate. Reaction R00411. No gene is listed for this step.

## Guanine ribonucleotide degradation, GMP => Urate (module M00959, partly present)
1) GMP <=> Guanosine. GMP + H2O <=> Guanosine + Orthophosphate (R01227, EC 3.1.3.5). Catalysed by 5'-nucleotidase: FRD01_20005; 5'/3'-nucleotidase: surE.
2) Guanosine <=> Guanine. Guanosine + Orthophosphate <=> Guanine + alpha-D-Ribose 1-phosphate (R02147, EC 2.4.2.1). Catalysed by purine-nucleoside phosphorylase: FRD01_18405.
3) Guanine <=> Xanthine. Reaction R01676. No gene is listed for this step.
4) Xanthine <=> Urate. Reaction R02103 (FRD01_00495, FRD01_00500), as in step 7 of module M00958.

## Thiamine salvage pathway, HMP/HET => TMP (module M00899, partly present)
1) 5-(2-Hydroxyethyl)-4-methylthiazole <=> 4-Methyl-5-(2-phosphooxyethyl)thiazole. Reaction R04448. No gene is listed for this step.
2) New starting compound: 4-Amino-5-hydroxymethyl-2-methylpyrimidine <=> 4-Amino-2-methyl-5-(phosphooxymethyl)pyrimidine. ATP + 4-Amino-5-hydroxymethyl-2-methylpyrimidine <=> ADP + 4-Amino-2-methyl-5-(phosphooxymethyl)pyrimidine (R03471, EC 2.7.1.49). Catalysed by hydroxymethylpyrimidine/phosphomethylpyrimidine kinase: thiD, FRD01_14420.
3) 4-Amino-2-methyl-5-(phosphooxymethyl)pyrimidine <=> 4-Amino-5-hydroxymethyl-2-methylpyrimidine diphosphate. Reaction R04509 (thiD, FRD01_14420), as in step 7 of module M00895.
4) 4-Amino-5-hydroxymethyl-2-methylpyrimidine diphosphate + 4-Methyl-5-(2-phosphooxyethyl)thiazole <=> Thiamin monophosphate. 4-Amino-5-hydroxymethyl-2-methylpyrimidine diphosphate + 4-Methyl-5-(2-phosphooxyethyl)thiazole <=> Diphosphate + Thiamin monophosphate (R03223, EC 2.5.1.3). Catalysed by thiamine-phosphate pyrophosphorylase: thiE.

## UDP-GalNAcA biosynthesis, UDP-GlcNAc => UDP-GalNAcA (module M01036, partly present)
1) UDP-N-acetyl-alpha-D-glucosamine <=> UDP-N-acetyl-2-amino-2-deoxy-D-glucuronate. UDP-N-acetyl-alpha-D-glucosamine + 2 NAD+ + H2O <=> UDP-N-acetyl-2-amino-2-deoxy-D-glucuronate + 2 NADH + 2 H+ (R00421, EC 1.1.1.136). Catalysed by UDP-N-acetyl-D-glucosamine dehydrogenase: FRD01_18260.
2) UDP-N-acetyl-2-amino-2-deoxy-D-glucuronate <=> UDP-N-acetyl-D-galactosaminuronic acid (R08706, EC 5.1.3.45). Catalysed by UDP-N-acetylglucosamine/UDP-N-acetyl-alpha-D-glucosaminouronate 4-epimerase: FRD01_11895.
3) From the substrate of step 1: UDP-N-acetyl-alpha-D-glucosamine <=> UDP-N-acetyl-D-galactosamine (R00418, EC 5.1.3.7). Catalysed by UDP-N-acetylglucosamine/UDP-N-acetyl-alpha-D-glucosaminouronate 4-epimerase: FRD01_11895.
4) UDP-N-acetyl-D-galactosamine <=> UDP-N-acetyl-D-galactosaminuronic acid. Reaction R06894. No gene is listed for this step.

## Glycogen degradation, glycogen => glucose-6P (module M00855, partly present)
1) Starch <=> D-Glucose 1-phosphate. Starch + Orthophosphate <=> Amylose + D-Glucose 1-phosphate (R02111, EC 2.4.1.1). Catalysed by glycogen phosphorylase: FRD01_04785; 4-alpha-glucanotransferase: malQ (FRD01_10575).
2) D-Glucose 1-phosphate <=> D-Glucose 6-phosphate (R08639, EC 5.4.2.2). Catalysed by phosphomannomutase / phosphoglucomutase: FRD01_09965.

## Zeaxanthin biosynthesis, lycopene => beta-carotene => zeaxanthin (module M01045, partly present)
1) Lycopene <=> gamma-Carotene (R05341, EC 5.5.1.19). Catalysed by lycopene beta-cyclase: FRD01_19735.
2) gamma-Carotene <=> beta-Carotene (R03824, EC 5.5.1.19). Catalysed by lycopene beta-cyclase: FRD01_19735.
